One subsystem of consensus_com (YunliEricHsieh/IMIC), a genome-scale metabolic model of an organism or community that the file does not name: 10026 reactions and 4836 genes (part 44 of 47).
The model file names no subsystems; reactions are grouped by the subsystem or pathway that their identifiers have in BiGG, VMH, KEGG or MetaCyc, so a group may be only a fragment of its pathway.

9385. MNXR102550_e2
   H2O [cytosol_2] + MNXM3 [cytosol_2] + MNXM5266 [cytosol_2] => Phosphatidylglycerophosphate (didodecanoyl, n-C12:0) [extracellular space] + MNXM1 [cytosol_2] + MNXM40333 [cytosol_2] + MNXM9 [cytosol_2]
   Genes: HLX44_RS10960 or HLX44_RS14480 or HLX44_RS20185

9386. MNXR102551_e2
   H2O [cytosol_2] + MNXM3 [cytosol_2] + MNXM5272 [cytosol_2] => Phosphatidylglycerophosphate (ditetradecanoyl, n-C14:0) [extracellular space] + MNXM1 [cytosol_2] + MNXM40333 [cytosol_2] + MNXM9 [cytosol_2]
   Genes: HLX44_RS10960 or HLX44_RS14480 or HLX44_RS20185

9387. MNXR102552_e2
   H2O [cytosol_2] + MNXM3 [cytosol_2] + MNXM5271 [cytosol_2] => Phosphatidylglycerophosphate (ditetradec-7-enoyl, n-C14:1) [extracellular space] + MNXM1 [cytosol_2] + MNXM40333 [cytosol_2] + MNXM9 [cytosol_2]
   Genes: HLX44_RS10960 or HLX44_RS14480 or HLX44_RS20185

9388. MNXR145974_e2
   H2O [cytosol_2] + MNXM3 [cytosol_2] + MNXM734044 [cytosol_2] => Phosphatidylglycerophosphate (dihexadecanoyl, n-C16:0) [extracellular space] + MNXM1 [cytosol_2] + MNXM40333 [cytosol_2] + MNXM9 [cytosol_2]
   Genes: HLX44_RS10960 or HLX44_RS14480 or HLX44_RS20185

9389. MNXR145976_e2
   H2O [cytosol_2] + MNXM3 [cytosol_2] + MNXM739994 [cytosol_2] => Phosphatidylglycerophosphate (dihexadec-9-enoyl, n-C16:1) [extracellular space] + MNXM1 [cytosol_2] + MNXM40333 [cytosol_2] + MNXM9 [cytosol_2]
   Genes: HLX44_RS10960 or HLX44_RS14480 or HLX44_RS20185

9390. MNXR145978_e2
   H2O [cytosol_2] + MNXM3 [cytosol_2] + MNXM739997 [cytosol_2] => Phosphatidylglycerophosphate (dioctadecanoyl, n-C18:0) [extracellular space] + MNXM1 [cytosol_2] + MNXM40333 [cytosol_2] + MNXM9 [cytosol_2]
   Genes: HLX44_RS10960 or HLX44_RS14480 or HLX44_RS20185

9391. MNXR102558_e2
   H2O [cytosol_2] + MNXM3 [cytosol_2] + MNXM5269 [cytosol_2] => Phosphatidylglycerophosphate (dioctadec-11-enoyl, n-C18:1) [extracellular space] + MNXM1 [cytosol_2] + MNXM40333 [cytosol_2] + MNXM9 [cytosol_2]
   Genes: HLX44_RS10960 or HLX44_RS14480 or HLX44_RS20185

9392. MNXR102870_e2
   Phosphate [extracellular space] + H2O [cytosol_2] + MNXM3 [cytosol_2] => MNXM1 [cytosol_2] + MNXM40333 [cytosol_2] + 2 MNXM9 [cytosol_2]
   Genes: HLX44_RS13045 and HLX44_RS13040 and HLX44_RS13035 and HLX44_RS13030 and HLX44_RS13025

9393. MNXR146130_e2
   L-Prolinylglycine [extracellular space] + H2O [cytosol_2] + MNXM3 [cytosol_2] => MNXM1 [cytosol_2] + MNXM40333 [cytosol_2] + MNXM9 [cytosol_2] + MNXM739962 [cytosol_2]
   Genes: (HLX44_RS01840 and HLX44_RS20160 and HLX44_RS20165) or (HLX44_RS03770 and HLX44_RS20170 and HLX44_RS20180) or (HLX44_RS01840 and HLX44_RS20165 and HLX44_RS20170 and HLX44_RS20180)

9394. MNXR162342_e2
   MNXM1094047 [extracellular space] + H2O [cytosol_2] + MNXM3 [cytosol_2] => MNXM1 [cytosol_2] + MNXM40333 [cytosol_2] + MNXM9 [cytosol_2] + MNXM1094047 [cytosol_2]
   Genes: HLX44_RS03735 and HLX44_RS03725 and HLX44_RS03720

9395. MNXR103364_e2
   MNXM419 [extracellular space] => MNXM419 [cytosol_2]

9396. MNXR103364_e2_r
   MNXM419 [cytosol_2] => MNXM419 [extracellular space]

9397. MNXR104256_e2
   Salmochelin-S4-Fe-III [extracellular space] + H2O [cytosol_2] + MNXM3 [cytosol_2] => MNXM1 [cytosol_2] + MNXM40333 [cytosol_2] + MNXM9 [cytosol_2] + MNXM146231 [cytosol_2]
   Genes: HLX44_RS12465 or HLX44_RS12445

9398. MNXR104260_e2
   H2O [cytosol_2] + MNXM3 [cytosol_2] + MNXM145924 [cytosol_2] => Salmochelin-S4 [extracellular space] + MNXM1 [cytosol_2] + MNXM40333 [cytosol_2] + MNXM9 [cytosol_2]
   Genes: HLX44_RS19435

9399. MNXR162653_e2
   MNXM1094117 [extracellular space] + H2O [cytosol_2] + MNXM3 [cytosol_2] => MNXM1 [cytosol_2] + MNXM40333 [cytosol_2] + MNXM9 [cytosol_2] + MNXM1094117 [cytosol_2]
   Genes: HLX44_RS04955 or (HLX44_RS03735 and HLX44_RS03725 and HLX44_RS03720)

9400. MNXR162683_e2
   H2O [cytosol_2] + MNXM3 [cytosol_2] + MNXM1105063 [cytosol_2] => Staphyloferrin A [extracellular space] + MNXM1 [cytosol_2] + MNXM40333 [cytosol_2] + MNXM9 [cytosol_2]
   Genes: HLX44_RS12445

9401. MNXR162684_e2
   Iron bound extracellular staphyloferrin B [extracellular space] + H2O [cytosol_2] + MNXM3 [cytosol_2] => MNXM1 [cytosol_2] + MNXM40333 [cytosol_2] + MNXM9 [cytosol_2] + MNXM726711 [cytosol_2] + MNXM1094149 [cytosol_2]
   Genes: HLX44_RS12445

9402. MNXR157121_e2
   MNXM1094149 [cytosol_2] => Staphyloferrin B [extracellular space]
   Genes: HLX44_RS18595

9403. MNXR162685_e2
   Iron bound extracellular staphyloferrin A [extracellular space] + H2O [cytosol_2] + MNXM3 [cytosol_2] => MNXM1 [cytosol_2] + MNXM40333 [cytosol_2] + MNXM9 [cytosol_2] + MNXM726711 [cytosol_2] + MNXM1105063 [cytosol_2]
   Genes: HLX44_RS12460 and HLX44_RS12445 and HLX44_RS19685

9404. MNXR104645_e2
   Sulfoacetate [extracellular space] + H2O [cytosol_2] + MNXM3 [cytosol_2] => MNXM1 [cytosol_2] + MNXM40333 [cytosol_2] + MNXM9 [cytosol_2] + MNXM1949 [cytosol_2]
   Genes: HLX44_RS11565 and HLX44_RS11570 and HLX44_RS11575

9405. MNXR105251_e2
   MNXM146654 [extracellular space] + H2O [cytosol_2] + MNXM3 [cytosol_2] => MNXM1 [cytosol_2] + MNXM40333 [cytosol_2] + MNXM9 [cytosol_2] + MNXM146654 [cytosol_2]
   Genes: HLX44_RS03775 and HLX44_RS03770

9406. MNXR105297_e2
   MNXM73204 [extracellular space] + H2O [cytosol_2] + MNXM3 [cytosol_2] => MNXM1 [cytosol_2] + MNXM40333 [cytosol_2] + MNXM9 [cytosol_2] + MNXM73204 [cytosol_2]
   Genes: HLX44_RS16495 and HLX44_RS16490 and HLX44_RS16485

9407. MNXR146188_c2
   H2O [cytosol_2] + MNXM3 [cytosol_2] + MNXM733828 [cytosol_2] => Puromycin-e0 [extracellular space] + MNXM1 [cytosol_2] + MNXM40333 [cytosol_2] + MNXM9 [cytosol_2]
   Genes: HLX44_RS02235 or HLX44_RS11055 or HLX44_RS20185 and HLX44_RS02240 or HLX44_RS06470 or HLX44_RS10960 or HLX44_RS11050 or HLX44_RS12095 or HLX44_RS12100 or HLX44_RS14485 or HLX44_RS14480 or HLX44_RS17625 and HLX44_RS09475

9408. MNXR136339_c2
   H2O [cytosol_2] + MNXM3 [cytosol_2] + MNXM19009 [cytosol_2] => Pb-e0 [extracellular space] + MNXM1 [cytosol_2] + MNXM40333 [cytosol_2] + MNXM9 [cytosol_2]
   Genes: HLX44_RS02510 or HLX44_RS06045 or HLX44_RS05960

9409. MNXR145505_c2
   Maltoheptaose [extracellular space] + H2O [cytosol_2] + MNXM3 [cytosol_2] => MNXM1 [cytosol_2] + MNXM40333 [cytosol_2] + MNXM9 [cytosol_2] + MNXM1104130 [cytosol_2]
   Genes: HLX44_RS06580 or HLX44_RS12125 or HLX44_RS13410 or HLX44_RS23095

9410. MNXR136506_c2
   Maltodextrin-e0 [extracellular space] + H2O [cytosol_2] + MNXM3 [cytosol_2] => MNXM1 [cytosol_2] + MNXM40333 [cytosol_2] + MNXM9 [cytosol_2] + MNXM727746 [cytosol_2]
   Genes: HLX44_RS12125

9411. rxn90005_c2
   beta-Lactose-e0 [extracellular space] + H2O [cytosol_2] + MNXM3 [cytosol_2] => MNXM1 [cytosol_2] + MNXM40333 [cytosol_2] + MNXM9 [cytosol_2] + MNXM734837 [cytosol_2]
   Genes: HLX44_RS13410 or HLX44_RS23095

9412. rxn90009_c2
   Lacto-N-biose-e0 [extracellular space] + H2O [cytosol_2] + MNXM3 [cytosol_2] => MNXM1 [cytosol_2] + MNXM40333 [cytosol_2] + MNXM9 [cytosol_2] + MNXM1106995 [cytosol_2]
   Genes: HLX44_RS13410 or HLX44_RS23095

9413. MNXR134809_c2
   MNXM16413 [extracellular space] + H2O [cytosol_2] + MNXM3 [cytosol_2] => MNXM1 [cytosol_2] + MNXM40333 [cytosol_2] + MNXM9 [cytosol_2] + MNXM16413 [cytosol_2]
   Genes: HLX44_RS16375 and HLX44_RS04470 and HLX44_RS16380 and HLX44_RS04475 and HLX44_RS04465

9414. MNXR137158_c2
   Gly-Cys [extracellular space] + H2O [cytosol_2] + MNXM3 [cytosol_2] => MNXM1 [cytosol_2] + MNXM40333 [cytosol_2] + MNXM9 [cytosol_2] + MNXM737701 [cytosol_2]
   Genes: HLX44_RS03775 and HLX44_RS03725 and HLX44_RS20180 or HLX44_RS02990 and HLX44_RS20175 and HLX44_RS03770 and HLX44_RS03720

9415. MNXR153116_c2
   butanesulfonate [extracellular space] + H2O [cytosol_2] + MNXM3 [cytosol_2] => MNXM1 [cytosol_2] + MNXM40333 [cytosol_2] + MNXM9 [cytosol_2] + MNXM730561 [cytosol_2]
   Genes: HLX44_RS16485 or HLX44_RS16490 and HLX44_RS11575 or HLX44_RS16495 and HLX44_RS11565 or HLX44_RS11570

9416. MNXR115563_c2
   MNXM1094019 [extracellular space] + H2O [cytosol_2] + MNXM3 [cytosol_2] => MNXM1 [cytosol_2] + MNXM40333 [cytosol_2] + MNXM9 [cytosol_2] + MNXM1094019 [cytosol_2]
   Genes: HLX44_RS02100

9417. MNXR145681_c2
   MNXM734847 [extracellular space] + H2O [cytosol_2] + MNXM3 [cytosol_2] => MNXM1 [cytosol_2] + MNXM40333 [cytosol_2] + MNXM9 [cytosol_2] + MNXM734847 [cytosol_2]
   Genes: HLX44_RS16485

9418. MNXR125940_c2
   MNXM736797 [extracellular space] + H2O [cytosol_2] + MNXM3 [cytosol_2] => MNXM1 [cytosol_2] + MNXM40333 [cytosol_2] + MNXM9 [cytosol_2] + MNXM736797 [cytosol_2]
   Genes: HLX44_RS06225 or HLX44_RS06220 or HLX44_RS06215

9419. MNXR152879_c2
   MNXM1104551 [extracellular space] + H2O [cytosol_2] + MNXM3 [cytosol_2] => MNXM1 [cytosol_2] + MNXM40333 [cytosol_2] + MNXM9 [cytosol_2] + MNXM1104551 [cytosol_2]
   Genes: HLX44_RS06215 or HLX44_RS06220 or HLX44_RS06225

9420. MNXR94809_e5
   MNXM2604 [cytosol_5] => MNXM2604 [extracellular space]
   Genes: HLX47_RS06380

9421. MNXR94809_e5_r
   MNXM2604 [extracellular space] => MNXM2604 [cytosol_5]
   Genes: HLX47_RS06380

9422. MNXR94995_e5
   MNXM421 [cytosol_5] => MNXM421 [extracellular space]

9423. MNXR94995_e5_r
   MNXM421 [extracellular space] => MNXM421 [cytosol_5]
   Genes: HLX47_RS07335

9424. MNXR94995_e12_r
   MNXM421 [extracellular space] => MNXM421 [cytosol_12]

9425. MNXR94995_e12
   MNXM421 [cytosol_12] => MNXM421 [extracellular space]

9426. MNXR94995_e13_r
   MNXM421 [extracellular space] => MNXM421 [cytosol_13]

9427. MNXR94995_e13
   MNXM421 [cytosol_13] => MNXM421 [extracellular space]

9428. MNXR159494_e5
   MNXM1093318 [extracellular space] + H2O [cytosol_5] + MNXM3 [cytosol_5] => MNXM1 [cytosol_5] + MNXM9 [cytosol_5] + MNXM40333 [cytosol_5] + MNXM1093318 [cytosol_5]
   Genes: HLX47_RS00275

9429. MNXR188341_e5
   Maltohexaose [extracellular space] + H2O [cytosol_5] + MNXM3 [cytosol_5] => MNXM1 [cytosol_5] + MNXM9 [cytosol_5] + MNXM40333 [cytosol_5] + MNXM1093344 [cytosol_5]
   Genes: HLX47_RS12810

9430. MNXR188349_e5
   Maltotriose [extracellular space] + H2O [cytosol_5] + MNXM3 [cytosol_5] => MNXM1 [cytosol_5] + MNXM9 [cytosol_5] + MNXM40333 [cytosol_5] + MNXM1104527 [cytosol_5]
   Genes: HLX47_RS01305 or (HLX47_RS05760 and HLX47_RS09260 and HLX47_RS10145 and HLX47_RS10150)

9431. MNXR189551_e5
   MNXM1106045 [extracellular space] + H2O [cytosol_5] + MNXM3 [cytosol_5] => MNXM1 [cytosol_5] + MNXM9 [cytosol_5] + MNXM40333 [cytosol_5] + MNXM1106045 [cytosol_5]
   Genes: HLX47_RS02385 or HLX47_RS01980 or HLX47_RS09015 or HLX47_RS11085

9432. MNXR138592_e5
   MNXM2245 [extracellular space] + H2O [cytosol_5] + MNXM3 [cytosol_5] => MNXM1 [cytosol_5] + MNXM9 [cytosol_5] + MNXM40333 [cytosol_5] + MNXM2245 [cytosol_5]
   Genes: HLX47_RS11085

9433. MNXR101487_e5
   L methionine R oxide C5H11NO3S [extracellular space] + H2O [cytosol_5] + MNXM3 [cytosol_5] => MNXM1 [cytosol_5] + MNXM9 [cytosol_5] + MNXM40333 [cytosol_5] + MNXM8825 [cytosol_5]
   Genes: HLX47_RS04110 or HLX47_RS07510 or (HLX47_RS00065 and HLX47_RS07510) or (HLX47_RS00070 and HLX47_RS07510) or (HLX47_RS00065 and HLX47_RS00070 and HLX47_RS07510) or (HLX47_RS04125 and HLX47_RS04120 and HLX47_RS04115)

9434. MNXR189550_e5
   L Methionine S oxide [extracellular space] + H2O [cytosol_5] + MNXM3 [cytosol_5] => MNXM1 [cytosol_5] + MNXM9 [cytosol_5] + MNXM40333 [cytosol_5] + MNXM1106044 [cytosol_5]
   Genes: HLX47_RS07470

9435. MNXR159762_e5
   Sodium [extracellular space] + H2O [cytosol_5] + MNXM3 [cytosol_5] => MNXM1 [cytosol_5] + MNXM9 [cytosol_5] + MNXM40333 [cytosol_5] + MNXM27 [cytosol_5]
   Genes: HLX47_RS01110 or HLX47_RS06260 or HLX47_RS10470 or (HLX47_RS07355 and HLX47_RS07345 and HLX47_RS07350)

9436. MNXR101956_e5
   H+ [extracellular space] + MNXM731950 [cytosol_5] => Nickel [extracellular space] + MNXM1 [cytosol_5]
   Genes: HLX47_RS05990

9437. MNXR102304_e5
   H2O [cytosol_5] + MNXM3 [cytosol_5] + MNXM90509 [cytosol_5] => 1,2-didodecanoyl-sn-glycerol 3-phosphate [extracellular space] + MNXM1 [cytosol_5] + MNXM9 [cytosol_5] + MNXM40333 [cytosol_5]
   Genes: HLX47_RS01510 or HLX47_RS11450

9438. MNXR145876_e5
   H2O [cytosol_5] + MNXM3 [cytosol_5] + MNXM737414 [cytosol_5] => 1,2-ditetradecanoyl-sn-glycerol 3-phosphate [extracellular space] + MNXM1 [cytosol_5] + MNXM9 [cytosol_5] + MNXM40333 [cytosol_5]
   Genes: HLX47_RS01510 or HLX47_RS11450

9439. MNXR102306_e5
   H2O [cytosol_5] + MNXM3 [cytosol_5] + MNXM90512 [cytosol_5] => 1,2-ditetradec-7-enoyl-sn-glycerol 3-phosphate [extracellular space] + MNXM1 [cytosol_5] + MNXM9 [cytosol_5] + MNXM40333 [cytosol_5]
   Genes: HLX47_RS01510 or HLX47_RS11450

9440. MNXR145879_e5
   H2O [cytosol_5] + MNXM3 [cytosol_5] + MNXM731668 [cytosol_5] => 1,2-dihexadecanoyl-sn-glycerol 3-phosphate [extracellular space] + MNXM1 [cytosol_5] + MNXM9 [cytosol_5] + MNXM40333 [cytosol_5]
   Genes: HLX47_RS01510 or HLX47_RS11450

9441. MNXR102308_e5
   H2O [cytosol_5] + MNXM3 [cytosol_5] + MNXM90510 [cytosol_5] => 1,2-dihexadec-9-enoyl-sn-glycerol 3-phosphate [extracellular space] + MNXM1 [cytosol_5] + MNXM9 [cytosol_5] + MNXM40333 [cytosol_5]
   Genes: HLX47_RS01510 or HLX47_RS11450

9442. MNXR145880_e5
   H2O [cytosol_5] + MNXM3 [cytosol_5] + MNXM737489 [cytosol_5] => 1,2-dioctadecanoyl-sn-glycerol 3-phosphate [extracellular space] + MNXM1 [cytosol_5] + MNXM9 [cytosol_5] + MNXM40333 [cytosol_5]

9443. MNXR102310_e5
   H2O [cytosol_5] + MNXM3 [cytosol_5] + MNXM90511 [cytosol_5] => 1,2-dioctadec-11-enoyl-sn-glycerol 3-phosphate [extracellular space] + MNXM1 [cytosol_5] + MNXM9 [cytosol_5] + MNXM40333 [cytosol_5]

9444. MNXR102441_e5
   H2O [cytosol_5] + MNXM3 [cytosol_5] + MNXM733471 [cytosol_5] => Phosphatidylethanolamine (didodecanoyl, n-C12:0) [extracellular space] + MNXM1 [cytosol_5] + MNXM9 [cytosol_5] + MNXM40333 [cytosol_5]
   Genes: HLX47_RS01510 or HLX47_RS11450

9445. MNXR102443_e5
   H2O [cytosol_5] + MNXM3 [cytosol_5] + MNXM3693 [cytosol_5] => Phosphatidylethanolamine (ditetradec-7-enoyl, n-C14:1) [extracellular space] + MNXM1 [cytosol_5] + MNXM9 [cytosol_5] + MNXM40333 [cytosol_5]

9446. MNXR102445_e5
   H2O [cytosol_5] + MNXM3 [cytosol_5] + MNXM739592 [cytosol_5] => Phosphatidylethanolamine (dihexadec-9enoyl, n-C16:1) [extracellular space] + MNXM1 [cytosol_5] + MNXM9 [cytosol_5] + MNXM40333 [cytosol_5]
   Genes: HLX47_RS11135

9447. MNXR102516_e5
   H2O [cytosol_5] + MNXM3 [cytosol_5] + MNXM1771 [cytosol_5] => Phosphatidylglycerol (didodecanoyl, n-C12:0) [extracellular space] + MNXM1 [cytosol_5] + MNXM9 [cytosol_5] + MNXM40333 [cytosol_5]
   Genes: HLX47_RS01510 or HLX47_RS11450

9448. MNXR102517_e5
   H2O [cytosol_5] + MNXM3 [cytosol_5] + MNXM737417 [cytosol_5] => Phosphatidylglycerol (ditetradecanoyl, n-C14:0) [extracellular space] + MNXM1 [cytosol_5] + MNXM9 [cytosol_5] + MNXM40333 [cytosol_5]
   Genes: HLX47_RS01510 or HLX47_RS11450

9449. MNXR102518_e5
   H2O [cytosol_5] + MNXM3 [cytosol_5] + MNXM2029 [cytosol_5] => Phosphatidylglycerol (ditetradec-7-enoyl, n-C14:1) [extracellular space] + MNXM1 [cytosol_5] + MNXM9 [cytosol_5] + MNXM40333 [cytosol_5]
   Genes: HLX47_RS01510 or HLX47_RS11450

9450. MNXR145954_e5
   H2O [cytosol_5] + MNXM3 [cytosol_5] + MNXM734041 [cytosol_5] => Phosphatidylglycerol (dihexadecanoyl, n-C16:0) [extracellular space] + MNXM1 [cytosol_5] + MNXM9 [cytosol_5] + MNXM40333 [cytosol_5]
   Genes: HLX47_RS01510 or HLX47_RS11450

9451. MNXR145956_e5
   H2O [cytosol_5] + MNXM3 [cytosol_5] + MNXM739991 [cytosol_5] => Phosphatidylglycerol (dihexadec-9-enoyl, n-C16:1) [extracellular space] + MNXM1 [cytosol_5] + MNXM9 [cytosol_5] + MNXM40333 [cytosol_5]
   Genes: HLX47_RS01510 or HLX47_RS11450

9452. MNXR145958_e5
   H2O [cytosol_5] + MNXM3 [cytosol_5] + MNXM737492 [cytosol_5] => Phosphatidylglycerol (dioctadecanoyl, n-C18:0) [extracellular space] + MNXM1 [cytosol_5] + MNXM9 [cytosol_5] + MNXM40333 [cytosol_5]
   Genes: HLX47_RS12015

9453. MNXR102524_e5
   H2O [cytosol_5] + MNXM3 [cytosol_5] + MNXM731815 [cytosol_5] => Phosphatidylglycerol (dioctadec-11-enoyl, n-C18:1) [extracellular space] + MNXM1 [cytosol_5] + MNXM9 [cytosol_5] + MNXM40333 [cytosol_5]
   Genes: HLX47_RS11115

9454. MNXR102870_e5
   Phosphate [extracellular space] + H2O [cytosol_5] + MNXM3 [cytosol_5] => MNXM1 [cytosol_5] + 2 MNXM9 [cytosol_5] + MNXM40333 [cytosol_5]

9455. MNXR157051_e5
   MNXM1499 [extracellular space] => MNXM1499 [cytosol_5]
   Genes: HLX47_RS08225

9456. MNXR157051_e5_r
   MNXM1499 [cytosol_5] => MNXM1499 [extracellular space]
   Genes: HLX47_RS12145

9457. MNXR157051_e12
   MNXM1499 [extracellular space] => MNXM1499 [cytosol_12]

9458. MNXR157051_e12_r
   MNXM1499 [cytosol_12] => MNXM1499 [extracellular space]
   Genes: HLV32_RS11025

9459. MNXR157051_e11
   MNXM1499 [extracellular space] => MNXM1499 [cytosol_11]

9460. MNXR157051_e11_r
   MNXM1499 [cytosol_11] => MNXM1499 [extracellular space]

9461. MNXR162342_e5
   MNXM1094047 [extracellular space] + H2O [cytosol_5] + MNXM3 [cytosol_5] => MNXM1 [cytosol_5] + MNXM9 [cytosol_5] + MNXM40333 [cytosol_5] + MNXM1094047 [cytosol_5]
   Genes: HLX47_RS05630

9462. MNXR162653_e5
   MNXM1094117 [extracellular space] + H2O [cytosol_5] + MNXM3 [cytosol_5] => MNXM1 [cytosol_5] + MNXM9 [cytosol_5] + MNXM40333 [cytosol_5] + MNXM1094117 [cytosol_5]
   Genes: HLX47_RS04270 or HLX47_RS10960

9463. MNXR162683_e5
   H2O [cytosol_5] + MNXM3 [cytosol_5] + MNXM1105063 [cytosol_5] => Staphyloferrin A [extracellular space] + MNXM1 [cytosol_5] + MNXM9 [cytosol_5] + MNXM40333 [cytosol_5]
   Genes: HLX47_RS01030 and HLX47_RS03680 and HLX47_RS03675 and HLX47_RS03670

9464. MNXR162684_e5
   Iron bound extracellular staphyloferrin B [extracellular space] + H2O [cytosol_5] + MNXM3 [cytosol_5] => MNXM1 [cytosol_5] + MNXM9 [cytosol_5] + MNXM40333 [cytosol_5] + MNXM726711 [cytosol_5] + MNXM1094149 [cytosol_5]
   Genes: HLX47_RS01030

9465. MNXR157121_e5
   MNXM1094149 [cytosol_5] => Staphyloferrin B [extracellular space]

9466. MNXR162685_e5
   Iron bound extracellular staphyloferrin A [extracellular space] + H2O [cytosol_5] + MNXM3 [cytosol_5] => MNXM1 [cytosol_5] + MNXM9 [cytosol_5] + MNXM40333 [cytosol_5] + MNXM726711 [cytosol_5] + MNXM1105063 [cytosol_5]
   Genes: HLX47_RS05650 or HLX47_RS13705

9467. MNXR157120_e5
   MNXM1105063 [cytosol_5] => Staphyloferrin A [extracellular space]

9468. MNXR146188_c5
   H2O [cytosol_5] + MNXM3 [cytosol_5] + MNXM733828 [cytosol_5] => Puromycin-e0 [extracellular space] + MNXM1 [cytosol_5] + MNXM9 [cytosol_5] + MNXM40333 [cytosol_5]
   Genes: HLX47_RS01530 or HLX47_RS04670 or HLX47_RS06120 or HLX47_RS06145 or HLX47_RS09295 or HLX47_RS11690

9469. MNXR100623_c5
   H2O [cytosol_5] + MNXM3 [cytosol_5] + MNXM1562 [cytosol_5] => Mercury charged 2 [extracellular space] + MNXM1 [cytosol_5] + MNXM9 [cytosol_5] + MNXM40333 [cytosol_5]
   Genes: HLX47_RS00360 or HLX47_RS03600 or HLX47_RS12020 and HLX47_RS02780 and HLX47_RS02775 or HLX47_RS10090

9470. MNXR188353_c5
   Maltotetraose-e0 [extracellular space] + H2O [cytosol_5] + MNXM3 [cytosol_5] => MNXM1 [cytosol_5] + MNXM9 [cytosol_5] + MNXM40333 [cytosol_5] + MNXM1104617 [cytosol_5]
   Genes: HLX47_RS02490

9471. MNXR101955_c5
   H2O [cytosol_5] + MNXM3 [cytosol_5] + MNXM731950 [cytosol_5] => Nickel [extracellular space] + MNXM1 [cytosol_5] + MNXM9 [cytosol_5] + MNXM40333 [cytosol_5]

9472. MNXR136339_c5
   H2O [cytosol_5] + MNXM3 [cytosol_5] + MNXM19009 [cytosol_5] => Pb-e0 [extracellular space] + MNXM1 [cytosol_5] + MNXM9 [cytosol_5] + MNXM40333 [cytosol_5]
   Genes: HLX47_RS07335 or HLX47_RS06920

9473. MNXR145505_c5
   Maltoheptaose [extracellular space] + H2O [cytosol_5] + MNXM3 [cytosol_5] => MNXM1 [cytosol_5] + MNXM9 [cytosol_5] + MNXM40333 [cytosol_5] + MNXM1104130 [cytosol_5]
   Genes: HLX47_RS03625

9474. MNXR136506_c5
   Maltodextrin-e0 [extracellular space] + H2O [cytosol_5] + MNXM3 [cytosol_5] => MNXM1 [cytosol_5] + MNXM9 [cytosol_5] + MNXM40333 [cytosol_5] + MNXM727746 [cytosol_5]
   Genes: HLX47_RS11940

9475. rxn90005_c5
   beta-Lactose-e0 [extracellular space] + H2O [cytosol_5] + MNXM3 [cytosol_5] => MNXM1 [cytosol_5] + MNXM9 [cytosol_5] + MNXM40333 [cytosol_5] + MNXM734837 [cytosol_5]
   Genes: HLX47_RS08945

9476. rxn90009_c5
   Lacto-N-biose-e0 [extracellular space] + H2O [cytosol_5] + MNXM3 [cytosol_5] => MNXM1 [cytosol_5] + MNXM9 [cytosol_5] + MNXM40333 [cytosol_5] + MNXM1106995 [cytosol_5]
   Genes: HLX47_RS08945

9477. MNXR134809_c5
   MNXM16413 [extracellular space] + H2O [cytosol_5] + MNXM3 [cytosol_5] => MNXM1 [cytosol_5] + MNXM9 [cytosol_5] + MNXM40333 [cytosol_5] + MNXM16413 [cytosol_5]
   Genes: HLX47_RS00210 and HLX47_RS08100 and HLX47_RS11305

9478. MNXR137158_c5
   Gly-Cys [extracellular space] + H2O [cytosol_5] + MNXM3 [cytosol_5] => MNXM1 [cytosol_5] + MNXM9 [cytosol_5] + MNXM40333 [cytosol_5] + MNXM737701 [cytosol_5]
   Genes: HLX47_RS10145

9479. MNXR191426_c5
   Fe(III)dicitrate [extracellular space] + H2O [cytosol_5] + MNXM3 [cytosol_5] => MNXM1 [cytosol_5] + MNXM9 [cytosol_5] + MNXM40333 [cytosol_5] + MNXM1107801 [cytosol_5]
   Genes: HLX47_RS12335

9480. MNXR99885_e1
   Glycerophosphoglycerol [extracellular space] + H2O [cytosol_1] + MNXM3 [cytosol_1] => MNXM1 [cytosol_1] + MNXM40333 [cytosol_1] + MNXM9 [cytosol_1] + MNXM1106891 [cytosol_1]
   Genes: HLX43_08630

9481. MNXR157862_e1
   MNXM1093058 [extracellular space] + H2O [cytosol_1] + MNXM3 [cytosol_1] => MNXM40333 [cytosol_1] + MNXM9 [cytosol_1] + MNXM1093058 [cytosol_1]
   Genes: HLX43_06795 or HLX43_06800

9482. MNXR157865_e1
   MNXM1093059 [extracellular space] + H2O [cytosol_1] + MNXM3 [cytosol_1] => MNXM1 [cytosol_1] + MNXM40333 [cytosol_1] + MNXM9 [cytosol_1] + MNXM1093059 [cytosol_1]
   Genes: HLX43_16170

9483. MNXR157867_e1
   MNXM1093069 [extracellular space] + H2O [cytosol_1] + MNXM3 [cytosol_1] => MNXM1 [cytosol_1] + MNXM40333 [cytosol_1] + MNXM9 [cytosol_1] + MNXM1093069 [cytosol_1]
   Genes: HLX43_04685 or (HLX43_04665 and HLX43_04685)

9484. MNXR174970_e1
   Glycylglycine [extracellular space] + H2O [cytosol_1] + MNXM3 [cytosol_1] => MNXM1 [cytosol_1] + MNXM40333 [cytosol_1] + MNXM9 [cytosol_1] + MNXM727715 [cytosol_1]
   Genes: HLX43_06805

9485. MNXR157873_e1
   MNXM1093060 [extracellular space] + H2O [cytosol_1] + MNXM3 [cytosol_1] => MNXM40333 [cytosol_1] + MNXM9 [cytosol_1] + MNXM1093060 [cytosol_1]
   Genes: HLX43_01080

9486. MNXR157879_e1
   MNXM1093061 [extracellular space] + H2O [cytosol_1] + MNXM3 [cytosol_1] => MNXM1 [cytosol_1] + MNXM40333 [cytosol_1] + MNXM9 [cytosol_1] + MNXM1093061 [cytosol_1]
   Genes: HLX43_15865

9487. MNXR157883_e1
   MNXM1093062 [extracellular space] + H2O [cytosol_1] + MNXM3 [cytosol_1] => MNXM40333 [cytosol_1] + MNXM9 [cytosol_1] + MNXM1093062 [cytosol_1]
   Genes: HLX43_14645

9488. MNXR157889_e1
   MNXM1093063 [extracellular space] + H2O [cytosol_1] + MNXM3 [cytosol_1] => MNXM40333 [cytosol_1] + MNXM9 [cytosol_1] + MNXM1093063 [cytosol_1]
   Genes: HLX43_00265 or HLX43_03370 or HLX43_03375 or HLX43_12765

9489. MNXR100620_e1
   hexanesulfonate [extracellular space] + H2O [cytosol_1] + MNXM3 [cytosol_1] => MNXM1 [cytosol_1] + MNXM40333 [cytosol_1] + MNXM9 [cytosol_1] + MNXM11814 [cytosol_1]
   Genes: HLX43_01480

9490. MNXR100880_e1
   Isethionate [extracellular space] + H2O [cytosol_1] + MNXM3 [cytosol_1] => MNXM1 [cytosol_1] + MNXM40333 [cytosol_1] + MNXM9 [cytosol_1] + MNXM1630 [cytosol_1]
   Genes: HLX43_10535

9491. MNXR159494_e1
   MNXM1093318 [extracellular space] + H2O [cytosol_1] + MNXM3 [cytosol_1] => MNXM1 [cytosol_1] + MNXM40333 [cytosol_1] + MNXM9 [cytosol_1] + MNXM1093318 [cytosol_1]
   Genes: HLX43_00265 or HLX43_03340 or HLX43_03370 or HLX43_03375 or HLX43_12765

9492. MNXR145505_e1
   Maltoheptaose [extracellular space] + H2O [cytosol_1] + MNXM3 [cytosol_1] => MNXM1 [cytosol_1] + MNXM40333 [cytosol_1] + MNXM9 [cytosol_1] + MNXM1104130 [cytosol_1]
   Genes: HLX43_03135

9493. MNXR188341_e1
   Maltohexaose [extracellular space] + H2O [cytosol_1] + MNXM3 [cytosol_1] => MNXM1 [cytosol_1] + MNXM40333 [cytosol_1] + MNXM9 [cytosol_1] + MNXM1093344 [cytosol_1]
   Genes: HLX43_03135

9494. MNXR188349_e1
   Maltotriose [extracellular space] + H2O [cytosol_1] + MNXM3 [cytosol_1] => MNXM1 [cytosol_1] + MNXM40333 [cytosol_1] + MNXM9 [cytosol_1] + MNXM1104527 [cytosol_1]
   Genes: HLX43_03135 or (HLX43_00675 and HLX43_00680 and HLX43_00685) or (HLX43_04835 and HLX43_15755 and HLX43_15760)

9495. MNXR189551_e1
   MNXM1106045 [extracellular space] + H2O [cytosol_1] + MNXM3 [cytosol_1] => MNXM1 [cytosol_1] + MNXM40333 [cytosol_1] + MNXM9 [cytosol_1] + MNXM1106045 [cytosol_1]
   Genes: HLX43_05205

9496. MNXR138592_e1
   MNXM2245 [extracellular space] + H2O [cytosol_1] + MNXM3 [cytosol_1] => MNXM1 [cytosol_1] + MNXM40333 [cytosol_1] + MNXM9 [cytosol_1] + MNXM2245 [cytosol_1]
   Genes: HLX43_05605 or HLX43_08195 or HLX43_08200 or HLX43_08935

9497. MNXR101487_e1
   L methionine R oxide C5H11NO3S [extracellular space] + H2O [cytosol_1] + MNXM3 [cytosol_1] => MNXM1 [cytosol_1] + MNXM40333 [cytosol_1] + MNXM9 [cytosol_1] + MNXM8825 [cytosol_1]
   Genes: HLX43_05195 or HLX43_12765

9498. MNXR189550_e1
   L Methionine S oxide [extracellular space] + H2O [cytosol_1] + MNXM3 [cytosol_1] => MNXM1 [cytosol_1] + MNXM40333 [cytosol_1] + MNXM9 [cytosol_1] + MNXM1106044 [cytosol_1]
   Genes: HLX43_00265 or HLX43_03370 or HLX43_03375 or HLX43_05195 or HLX43_05200 or HLX43_05205 or HLX43_12765 or (HLX43_05200 and HLX43_05205)

9499. MNXR101741_e1
   methanesulfonate [extracellular space] + H2O [cytosol_1] + MNXM3 [cytosol_1] => MNXM1 [cytosol_1] + MNXM40333 [cytosol_1] + MNXM9 [cytosol_1] + MNXM1485 [cytosol_1]
   Genes: HLX43_07120 or HLX43_13025

9500. MNXR159762_e1
   Sodium [extracellular space] + H2O [cytosol_1] + MNXM3 [cytosol_1] => MNXM1 [cytosol_1] + MNXM40333 [cytosol_1] + MNXM9 [cytosol_1] + MNXM27 [cytosol_1]
   Genes: HLX43_03310

9501. MNXR102304_e1
   H2O [cytosol_1] + MNXM3 [cytosol_1] + MNXM90509 [cytosol_1] => 1,2-didodecanoyl-sn-glycerol 3-phosphate [extracellular space] + MNXM1 [cytosol_1] + MNXM40333 [cytosol_1] + MNXM9 [cytosol_1]
   Genes: HLX43_09565

9502. MNXR145876_e1
   H2O [cytosol_1] + MNXM3 [cytosol_1] + MNXM737414 [cytosol_1] => 1,2-ditetradecanoyl-sn-glycerol 3-phosphate [extracellular space] + MNXM1 [cytosol_1] + MNXM40333 [cytosol_1] + MNXM9 [cytosol_1]
   Genes: HLX43_09565

9503. MNXR102308_e1
   H2O [cytosol_1] + MNXM3 [cytosol_1] + MNXM90510 [cytosol_1] => 1,2-dihexadec-9-enoyl-sn-glycerol 3-phosphate [extracellular space] + MNXM1 [cytosol_1] + MNXM40333 [cytosol_1] + MNXM9 [cytosol_1]
   Genes: HLX43_09565

9504. MNXR145880_e1
   H2O [cytosol_1] + MNXM3 [cytosol_1] + MNXM737489 [cytosol_1] => 1,2-dioctadecanoyl-sn-glycerol 3-phosphate [extracellular space] + MNXM1 [cytosol_1] + MNXM40333 [cytosol_1] + MNXM9 [cytosol_1]
   Genes: HLX43_09565

9505. MNXR102310_e1
   H2O [cytosol_1] + MNXM3 [cytosol_1] + MNXM90511 [cytosol_1] => 1,2-dioctadec-11-enoyl-sn-glycerol 3-phosphate [extracellular space] + MNXM1 [cytosol_1] + MNXM40333 [cytosol_1] + MNXM9 [cytosol_1]
   Genes: (HLX43_12855 and HLX43_12870) or (HLX43_12860 and HLX43_12870)

9506. MNXR102441_e1
   H2O [cytosol_1] + MNXM3 [cytosol_1] + MNXM733471 [cytosol_1] => Phosphatidylethanolamine (didodecanoyl, n-C12:0) [extracellular space] + MNXM1 [cytosol_1] + MNXM40333 [cytosol_1] + MNXM9 [cytosol_1]
   Genes: HLX43_09565

9507. MNXR102443_e1
   H2O [cytosol_1] + MNXM3 [cytosol_1] + MNXM3693 [cytosol_1] => Phosphatidylethanolamine (ditetradec-7-enoyl, n-C14:1) [extracellular space] + MNXM1 [cytosol_1] + MNXM40333 [cytosol_1] + MNXM9 [cytosol_1]
   Genes: HLX43_09565

9508. MNXR102445_e1
   H2O [cytosol_1] + MNXM739592 [cytosol_1] + MNXM3 [cytosol_1] => Phosphatidylethanolamine (dihexadec-9enoyl, n-C16:1) [extracellular space] + MNXM1 [cytosol_1] + MNXM40333 [cytosol_1] + MNXM9 [cytosol_1]
   Genes: HLX43_10960

9509. MNXR102517_e1
   H2O [cytosol_1] + MNXM3 [cytosol_1] + MNXM737417 [cytosol_1] => Phosphatidylglycerol (ditetradecanoyl, n-C14:0) [extracellular space] + MNXM1 [cytosol_1] + MNXM40333 [cytosol_1] + MNXM9 [cytosol_1]
   Genes: HLX43_09565

9510. MNXR145954_e1
   H2O [cytosol_1] + MNXM3 [cytosol_1] + MNXM734041 [cytosol_1] => Phosphatidylglycerol (dihexadecanoyl, n-C16:0) [extracellular space] + MNXM1 [cytosol_1] + MNXM40333 [cytosol_1] + MNXM9 [cytosol_1]
   Genes: HLX43_09565

9511. MNXR145956_e1
   H2O [cytosol_1] + MNXM739991 [cytosol_1] + MNXM3 [cytosol_1] => Phosphatidylglycerol (dihexadec-9-enoyl, n-C16:1) [extracellular space] + MNXM1 [cytosol_1] + MNXM40333 [cytosol_1] + MNXM9 [cytosol_1]
   Genes: HLX43_09565

9512. MNXR145958_e1
   H2O [cytosol_1] + MNXM3 [cytosol_1] + MNXM737492 [cytosol_1] => Phosphatidylglycerol (dioctadecanoyl, n-C18:0) [extracellular space] + MNXM1 [cytosol_1] + MNXM40333 [cytosol_1] + MNXM9 [cytosol_1]
   Genes: HLX43_09565

9513. MNXR102524_e1
   H2O [cytosol_1] + MNXM3 [cytosol_1] + MNXM731815 [cytosol_1] => Phosphatidylglycerol (dioctadec-11-enoyl, n-C18:1) [extracellular space] + MNXM1 [cytosol_1] + MNXM40333 [cytosol_1] + MNXM9 [cytosol_1]
   Genes: HLX43_04490

9514. MNXR102870_e1
   Phosphate [extracellular space] + H2O [cytosol_1] + MNXM3 [cytosol_1] => MNXM1 [cytosol_1] + MNXM40333 [cytosol_1] + 2 MNXM9 [cytosol_1]
   Genes: HLX43_05590

9515. MNXR146130_e1
   L-Prolinylglycine [extracellular space] + H2O [cytosol_1] + MNXM3 [cytosol_1] => MNXM1 [cytosol_1] + MNXM40333 [cytosol_1] + MNXM9 [cytosol_1] + MNXM739962 [cytosol_1]
   Genes: HLX43_04685 and HLX43_09540 and HLX43_13080 and HLX43_13085

9516. MNXR162342_e1
   MNXM1094047 [extracellular space] + H2O [cytosol_1] + MNXM3 [cytosol_1] => MNXM1 [cytosol_1] + MNXM40333 [cytosol_1] + MNXM9 [cytosol_1] + MNXM1094047 [cytosol_1]
   Genes: HLX43_03345

9517. MNXR156659_e1
   MNXM1092468 [extracellular space] => MNXM1092468 [cytosol_1]

9518. MNXR156659_e1_r
   MNXM1092468 [cytosol_1] => MNXM1092468 [extracellular space]

9519. MNXR162653_e1
   MNXM1094117 [extracellular space] + H2O [cytosol_1] + MNXM3 [cytosol_1] => MNXM1 [cytosol_1] + MNXM40333 [cytosol_1] + MNXM9 [cytosol_1] + MNXM1094117 [cytosol_1]
   Genes: HLX43_03345

9520. MNXR162683_e1
   H2O [cytosol_1] + MNXM3 [cytosol_1] + MNXM1105063 [cytosol_1] => Staphyloferrin A [extracellular space] + MNXM1 [cytosol_1] + MNXM40333 [cytosol_1] + MNXM9 [cytosol_1]
   Genes: HLX43_03875

9521. MNXR162684_e1
   Iron bound extracellular staphyloferrin B [extracellular space] + H2O [cytosol_1] + MNXM3 [cytosol_1] => MNXM1 [cytosol_1] + MNXM40333 [cytosol_1] + MNXM9 [cytosol_1] + MNXM726711 [cytosol_1] + MNXM1094149 [cytosol_1]
   Genes: HLX43_03875

9522. MNXR157121_e1
   MNXM1094149 [cytosol_1] => Staphyloferrin B [extracellular space]
   Genes: HLX43_07920

9523. MNXR162685_e1
   Iron bound extracellular staphyloferrin A [extracellular space] + H2O [cytosol_1] + MNXM3 [cytosol_1] => MNXM1 [cytosol_1] + MNXM40333 [cytosol_1] + MNXM9 [cytosol_1] + MNXM726711 [cytosol_1] + MNXM1105063 [cytosol_1]
   Genes: HLX43_03875

9524. MNXR104645_e1
   Sulfoacetate [extracellular space] + H2O [cytosol_1] + MNXM3 [cytosol_1] => MNXM1 [cytosol_1] + MNXM40333 [cytosol_1] + MNXM9 [cytosol_1] + MNXM1949 [cytosol_1]
   Genes: HLX43_03605 or HLX43_03610

9525. MNXR105297_e1
   MNXM73204 [extracellular space] + H2O [cytosol_1] + MNXM3 [cytosol_1] => MNXM1 [cytosol_1] + MNXM40333 [cytosol_1] + MNXM9 [cytosol_1] + MNXM73204 [cytosol_1]
   Genes: HLX43_01555 and HLX43_01560 and HLX43_01565

9526. MNXR146188_c1
   H2O [cytosol_1] + MNXM3 [cytosol_1] + MNXM733828 [cytosol_1] => Puromycin-e0 [extracellular space] + MNXM1 [cytosol_1] + MNXM40333 [cytosol_1] + MNXM9 [cytosol_1]
   Genes: HLX43_09540

9527. MNXR188353_c1
   Maltotetraose-e0 [extracellular space] + H2O [cytosol_1] + MNXM3 [cytosol_1] => MNXM1 [cytosol_1] + MNXM40333 [cytosol_1] + MNXM9 [cytosol_1] + MNXM1104617 [cytosol_1]
   Genes: HLX43_10910 or HLX43_14760

9528. MNXR136339_c1
   H2O [cytosol_1] + MNXM3 [cytosol_1] + MNXM19009 [cytosol_1] => Pb-e0 [extracellular space] + MNXM1 [cytosol_1] + MNXM40333 [cytosol_1] + MNXM9 [cytosol_1]
   Genes: HLX43_13200

9529. MNXR136506_c1
   Maltodextrin-e0 [extracellular space] + H2O [cytosol_1] + MNXM3 [cytosol_1] => MNXM1 [cytosol_1] + MNXM40333 [cytosol_1] + MNXM9 [cytosol_1] + MNXM727746 [cytosol_1]
   Genes: HLX43_12845

9530. rxn90005_c1
   beta-Lactose-e0 [extracellular space] + H2O [cytosol_1] + MNXM3 [cytosol_1] => MNXM1 [cytosol_1] + MNXM40333 [cytosol_1] + MNXM9 [cytosol_1] + MNXM734837 [cytosol_1]
   Genes: HLX43_00680

9531. rxn90009_c1
   Lacto-N-biose-e0 [extracellular space] + H2O [cytosol_1] + MNXM3 [cytosol_1] => MNXM1 [cytosol_1] + MNXM40333 [cytosol_1] + MNXM9 [cytosol_1] + MNXM1106995 [cytosol_1]
   Genes: HLX43_01500

9532. MNXR97475_c1
   L-alanylglycine [extracellular space] + H2O [cytosol_1] + MNXM3 [cytosol_1] => MNXM1 [cytosol_1] + MNXM40333 [cytosol_1] + MNXM9 [cytosol_1] + MNXM15783 [cytosol_1]
   Genes: HLX51_08565

9533. MNXR97478_c1
   ala-L-Thr-L [extracellular space] + H2O [cytosol_1] + MNXM3 [cytosol_1] => MNXM1 [cytosol_1] + MNXM40333 [cytosol_1] + MNXM9 [cytosol_1] + MNXM8264 [cytosol_1]
   Genes: HLX51_00250

9534. MNXR97469_c1
   Gly-Met [extracellular space] + H2O [cytosol_1] + MNXM3 [cytosol_1] => MNXM1 [cytosol_1] + MNXM40333 [cytosol_1] + MNXM9 [cytosol_1] + MNXM55287 [cytosol_1]
   Genes: HLX51_01930

9535. MNXR144822_c1
   Gly-Phe [extracellular space] + H2O [cytosol_1] + MNXM3 [cytosol_1] => MNXM1 [cytosol_1] + MNXM40333 [cytosol_1] + MNXM9 [cytosol_1] + MNXM739791 [cytosol_1]
   Genes: HLX51_00250

9536. MNXR134809_c1
   MNXM16413 [extracellular space] + H2O [cytosol_1] + MNXM3 [cytosol_1] => MNXM1 [cytosol_1] + MNXM40333 [cytosol_1] + MNXM9 [cytosol_1] + MNXM16413 [cytosol_1]
   Genes: HLX51_05810 and HLX51_08570 or HLX51_08565

9537. MNXR137158_c1
   Gly-Cys [extracellular space] + H2O [cytosol_1] + MNXM3 [cytosol_1] => MNXM1 [cytosol_1] + MNXM40333 [cytosol_1] + MNXM9 [cytosol_1] + MNXM737701 [cytosol_1]
   Genes: HLX51_00250

9538. MNXR97480_c1
   Gly-Gln [extracellular space] + H2O [cytosol_1] + MNXM3 [cytosol_1] => MNXM1 [cytosol_1] + MNXM40333 [cytosol_1] + MNXM9 [cytosol_1] + MNXM55276 [cytosol_1]
   Genes: HLX51_00250

9539. MNXR188086_c1
   MNXM1101175 [extracellular space] + H2O [cytosol_1] + MNXM3 [cytosol_1] => MNXM1 [cytosol_1] + MNXM40333 [cytosol_1] + MNXM9 [cytosol_1] + MNXM1101175 [cytosol_1]
   Genes: HLX51_05740

9540. MNXR137161_c1
   Gly-Tyr [extracellular space] + H2O [cytosol_1] + MNXM3 [cytosol_1] => MNXM1 [cytosol_1] + MNXM40333 [cytosol_1] + MNXM9 [cytosol_1] + MNXM740896 [cytosol_1]
   Genes: HLX51_05145

9541. MNXR115563_c1
   MNXM1094019 [extracellular space] + H2O [cytosol_1] + MNXM3 [cytosol_1] => MNXM1 [cytosol_1] + MNXM40333 [cytosol_1] + MNXM9 [cytosol_1] + MNXM1094019 [cytosol_1]
   Genes: HLX51_03385 and HLX51_01135 and HLX51_08370 and HLX51_08995 and HLX51_03995 and HLX51_10030 and HLX51_05920 and HLX51_02470 and HLX51_11335 and HLX51_05910 or HLX51_01095

9542. MNXR153367_c1
   Ala-Leu [extracellular space] + H2O [cytosol_1] + MNXM3 [cytosol_1] => MNXM1 [cytosol_1] + MNXM40333 [cytosol_1] + MNXM9 [cytosol_1] + MNXM729872 [cytosol_1]
   Genes: HLX51_02840 and HLX51_14830

9543. MNXR101033_c1
   MNXM713 [extracellular space] + H2O [cytosol_1] + MNXM3 [cytosol_1] => MNXM1 [cytosol_1] + MNXM40333 [cytosol_1] + MNXM9 [cytosol_1] + MNXM713 [cytosol_1]
   Genes: HLX51_11365

9544. MNXR152139_c1
   gly-asp-L [extracellular space] + H2O [cytosol_1] + MNXM3 [cytosol_1] => MNXM1 [cytosol_1] + MNXM40333 [cytosol_1] + MNXM9 [cytosol_1] + MNXM731366 [cytosol_1]
   Genes: HLX51_08170

9545. MNXR145681_c1
   MNXM734847 [extracellular space] + H2O [cytosol_1] + MNXM3 [cytosol_1] => MNXM1 [cytosol_1] + MNXM40333 [cytosol_1] + MNXM9 [cytosol_1] + MNXM734847 [cytosol_1]
   Genes: HLX51_13710

9546. MNXR137159_c1
   Gly-Leu [extracellular space] + H2O [cytosol_1] + MNXM3 [cytosol_1] => MNXM1 [cytosol_1] + MNXM40333 [cytosol_1] + MNXM9 [cytosol_1] + MNXM126241 [cytosol_1]
   Genes: HLX51_01750

9547. MNXR97473_c1
   Ala-Gln [extracellular space] + H2O [cytosol_1] + MNXM3 [cytosol_1] => MNXM1 [cytosol_1] + MNXM40333 [cytosol_1] + MNXM9 [cytosol_1] + MNXM40495 [cytosol_1]
   Genes: HLX51_00250

9548. MNXR127034_c1
   Ala-His [extracellular space] + H2O [cytosol_1] + MNXM3 [cytosol_1] => MNXM1 [cytosol_1] + MNXM40333 [cytosol_1] + MNXM9 [cytosol_1] + MNXM40496 [cytosol_1]
   Genes: HLX51_03465 and HLX51_13885

9549. MNXR94814_e12
   MNXM159 [extracellular space] => MNXM159 [cytosol_12]

9550. MNXR94814_e12_r
   MNXM159 [cytosol_12] => MNXM159 [extracellular space]

9551. MNXR94814_e9
   MNXM159 [extracellular space] => MNXM159 [cytosol_9]

9552. MNXR94814_e9_r
   MNXM159 [cytosol_9] => MNXM159 [extracellular space]

9553. MNXR94814_e11
   MNXM159 [extracellular space] => MNXM159 [cytosol_11]

9554. MNXR94814_e11_r
   MNXM159 [cytosol_11] => MNXM159 [extracellular space]

9555. MNXR95648_e12
   MNXM147036 [extracellular space] => MNXM147036 [cytosol_12]
   Genes: HLV32_RS00970

9556. MNXR95648_e12_r
   MNXM147036 [cytosol_12] => MNXM147036 [extracellular space]
   Genes: HLV32_RS00245 or HLV32_RS06430

9557. MNXR95648_e11
   MNXM147036 [extracellular space] => MNXM147036 [cytosol_11]

9558. MNXR95648_e11_r
   MNXM147036 [cytosol_11] => MNXM147036 [extracellular space]

9559. MNXR96329_e12
   MNXM2757 [cytosol_12] => MNXM2757 [extracellular space]
   Genes: HLV32_RS04730

9560. MNXR96329_e12_r
   MNXM2757 [extracellular space] => MNXM2757 [cytosol_12]
   Genes: HLV32_RS04730

9561. MNXR153732_e12
   H+ [extracellular space] + MNXM1107694 [extracellular space] => MNXM1 [cytosol_12] + MNXM1107694 [cytosol_12]
   Genes: HLV32_RS04560

9562. MNXR188349_e12
   Maltotriose [extracellular space] + H2O [cytosol_12] + MNXM3 [cytosol_12] => MNXM1 [cytosol_12] + MNXM40333 [cytosol_12] + MNXM9 [cytosol_12] + MNXM1104527 [cytosol_12]
   Genes: HLV32_RS07310 or (HLV32_RS04585 and HLV32_RS04590)

9563. MNXR189551_e12
   MNXM1106045 [extracellular space] + H2O [cytosol_12] + MNXM3 [cytosol_12] => MNXM1 [cytosol_12] + MNXM40333 [cytosol_12] + MNXM9 [cytosol_12] + MNXM1106045 [cytosol_12]
   Genes: HLV32_RS08490

Subsystem: Transport